# Metabolic pathways - Pangasianodon hypophthalmus (striped catfish) (part 7 of 13)
KEGG pathway phyp01100
Organism: Pangasianodon hypophthalmus (striped catfish) (Eukaryotes > Animals > Fishes > Siluriformes)
The steps and any description are KEGG's general ones. This genome's genes are matched to them by orthology.

Further reactions
  L-Threonine <=> 2-Oxobutanoate. L-Threonine <=> 2-Oxobutanoate + Ammonia (R00996, EC 4.3.1.19). Catalysed by threonine dehydratase: 113544275; L-serine/L-threonine ammonia-lyase: sdsl, sds.
  L-Cystathionine <=> L-Cysteine. L-Cystathionine + H2O <=> L-Cysteine + Ammonia + 2-Oxobutanoate (R01001, EC 4.4.1.1). Catalysed by cystathionine gamma-lyase: cth (113545943).
  L-Tyrosine <=> Tyramine. L-Tyrosine <=> Tyramine + CO2 (R00736, EC 4.1.1.28). Catalysed by aromatic-L-amino-acid/L-tryptophan decarboxylase: ddc.
  Ammonia <=> L-Glutamine. ATP + L-Glutamate + Ammonia <=> ADP + Orthophosphate + L-Glutamine (R00253, EC 6.3.1.2). Catalysed by glutamine synthetase: glulb (113528920), 113535552, glula (113546373).
  (2R)-3-Sulfolactate <=> 3-Sulfopyruvate. (2R)-3-Sulfolactate + NAD+ <=> 3-Sulfopyruvate + NADH + H+ (R07136, EC 1.1.1.37). Catalysed by malate dehydrogenase: mdh1aa, mdh1ab; malate dehydrogenase: mdh2.
  N-Acetylornithine <=> L-Ornithine. N-Acetylornithine + H2O <=> Acetate + L-Ornithine (R00669, EC 3.5.1.14). Catalysed by aminoacylase: acy1 (113539457).
  L-Aspartate <=> beta-Alanine. L-Aspartate <=> beta-Alanine + CO2 (R00489, EC 4.1.1.11, 4.1.1.15). Catalysed by glutamate decarboxylase: gad1a, gad3, gad2, gad1b; sulfinoalanine decarboxylase / aspartate 1-decarboxylase: csad (113530668).
  Acetoacetate <=> (R)-3-Hydroxybutanoate. (R)-3-Hydroxybutanoate + NAD+ <=> Acetoacetate + NADH + H+ (R01361, EC 1.1.1.30). Catalysed by 3-hydroxybutyrate dehydrogenase: bdh1 (113545427).
  Spermine <=> 3-Aminopropanal. Spermine + Oxygen + H2O <=> Spermidine + 3-Aminopropanal + Hydrogen peroxide (R09076, EC 1.5.3.16). Catalysed by spermine oxidase: zgc:66484 (113525849), smox (113545780).
  3-Aminopropanal <=> beta-Alanine. 3-Aminopropanal + NAD+ + H2O <=> beta-Alanine + NADH + H+ (R00904, EC 1.2.1.3, 1.2.1.5). Catalysed by aldehyde dehydrogenase (NAD+): aldh16a1, 113532712, 113532713, aldh3a2b, aldh2; aldehyde dehydrogenase (NAD(P)+): aldh3b1 (113528369); aldehyde dehydrogenase family 9 member A1: aldh9a1a.1, aldh9a1b; aldehyde dehydrogenase family 7 member A1: aldh7a1.
  dTDP-glucose <=> dTDP-4-oxo-6-deoxy-D-glucose. dTDP-glucose <=> dTDP-4-oxo-6-deoxy-D-glucose + H2O (R06513, EC 4.2.1.46). Catalysed by dTDP-glucose 4,6-dehydratase: tgds (113538206).
  N-Acetyl-alpha-D-galactosamine 1-phosphate <=> UDP-N-acetyl-D-galactosamine. UTP + N-Acetyl-alpha-D-galactosamine 1-phosphate <=> Diphosphate + UDP-N-acetyl-D-galactosamine (R10183, EC 2.7.7.83). Catalysed by UDP-N-acetylglucosamine/UDP-N-acetylgalactosamine diphosphorylase: uap1l1, uap1.
  Glycerone <=> Glycerone phosphate. ATP + Glycerone <=> ADP + Glycerone phosphate (R01011, EC 2.7.1.29). Catalysed by triose/dihydroxyacetone kinase / FAD-AMP lyase (cyclizing): tkfc (113540118).
  (S)-Malate <=> Pyruvate + CO2. (S)-Malate + NADP+ <=> Pyruvate + CO2 + NADPH + H+ (R00216, EC 1.1.1.40). Catalysed by malate dehydrogenase (oxaloacetate-decarboxylating)(NADP+): me3 (113526048), me1 (113542986).
  Sulfate <=> Adenylyl sulfate. ATP + Sulfate <=> Diphosphate + Adenylyl sulfate (R00529, EC 2.7.7.4). Catalysed by 3'-phosphoadenosine 5'-phosphosulfate synthase: papss2b (113527548), papss1 (113541254).
  Adenylyl sulfate <=> 3'-Phosphoadenylyl sulfate. ATP + Adenylyl sulfate <=> ADP + 3'-Phosphoadenylyl sulfate (R00509, EC 2.7.1.25). Catalysed by 3'-phosphoadenosine 5'-phosphosulfate synthase: papss2b, papss1.
  2,5-Dioxopentanoate <=> 2-Oxoglutarate. 2,5-Dioxopentanoate + NADP+ + H2O <=> 2-Oxoglutarate + NADPH + H+ (R00264, EC 1.2.1.3). Catalysed by aldehyde dehydrogenase (NAD+): aldh16a1, 113532712, 113532713, aldh3a2b, aldh2.
  Phenylpyruvate <=> L-Phenylalanine. L-Phenylalanine + 2-Oxoglutarate <=> Phenylpyruvate + L-Glutamate (R00694, EC 2.6.1.1, 2.6.1.5). Catalysed by tyrosine aminotransferase: tat; aspartate aminotransferase, cytoplasmic: got1l1, got1; aspartate aminotransferase, mitochondrial: got2a.
  Vitamin D3 <=> Calcidiol. Calcidiol + [Oxidized NADPH---hemoprotein reductase] + H2O <=> Vitamin D3 + [Reduced NADPH---hemoprotein reductase] + Oxygen (R03611, EC 1.14.14.24). Catalysed by vitamin D 25-hydroxylase: cyp2r1 (113536444).
  L-Glutamate 5-semialdehyde <=> L-Glutamate. L-Glutamate 5-semialdehyde + NADP+ + H2O <=> L-Glutamate + NADPH + H+ (R13148, EC 1.2.1.88). Catalysed by 1-pyrroline-5-carboxylate dehydrogenase: aldh4a1 (113538072).
  D-Mannose 6-phosphate <=> 3-Deoxy-D-glycero-D-galacto-non-2-ulopyranosonate 9-phosphate. Phosphoenolpyruvate + D-Mannose 6-phosphate + H2O <=> 3-Deoxy-D-glycero-D-galacto-non-2-ulopyranosonate 9-phosphate + Orthophosphate (R11439, EC 2.5.1.132). Catalysed by sialic acid synthase: nans.
  3-Deoxy-D-glycero-D-galacto-non-2-ulopyranosonate <=> CMP-3-deoxy-D-glycero-D-galacto-non-2-ulopyranosonate. CTP + 3-Deoxy-D-glycero-D-galacto-non-2-ulopyranosonate <=> Diphosphate + CMP-3-deoxy-D-glycero-D-galacto-non-2-ulopyranosonate (R11441, EC 2.7.7.92). Catalysed by N-acylneuraminate/3-deoxy-D-glycero-D-galacto-nononate cytidylyltransferase: 113531521, cmasa.
  UDP-glucuronate <=> UDP-D-xylose. UDP-glucuronate <=> UDP-D-xylose + CO2 (R01384, EC 4.1.1.35). Catalysed by UDP-glucuronate decarboxylase: uxs1 (113525921).
  N-Acetyl-D-glucosamine <=> N-Acetyl-D-glucosamine 6-phosphate. ATP + N-Acetyl-D-glucosamine <=> ADP + N-Acetyl-D-glucosamine 6-phosphate (R01201, EC 2.7.1.59). Catalysed by N-acetylglucosamine kinase: nagk (113539974).
  L-Ornithine <=> Putrescine. L-Ornithine <=> Putrescine + CO2 (R00670, EC 4.1.1.17). Catalysed by ornithine decarboxylase: odc1 (113538863).
  Lc3Cer <=> Paragloboside. UDP-D-galactose + Lc3Cer <=> UDP + Paragloboside (R05977, EC 2.4.1.275, 2.4.1.-). Catalysed by beta-1,4-galactosyltransferase 1: b4galt1l; beta-1,4-galactosyltransferase 2: b4galt2; beta-1,4-galactosyltransferase 3: b4galt3; beta-1,4-galactosyltransferase 4: b4galt4 (113531354).
  Hexadecanoic acid <=> Palmitoyl-CoA. ATP + Hexadecanoic acid + CoA <=> AMP + Palmitoyl-CoA + Diphosphate (R01280, EC 6.2.1.3). Catalysed by long-chain-fatty-acid---CoA ligase: acsl4b (113525049), acsl5 (113527418), acsl4a (113528931), acsl1b (113529803), acsl3b (113533289), acsl2 (113533493), acsl6 (113535409), acsl1a (113547371); long-chain-fatty-acid---CoA ligase: acsbg1 (113529615), acsbg2 (113535254), 113537023.
  Ubiquinone + NADH + H+ => Ubiquinol + NAD+. Ubiquinone + NADH + H+ + 4 H+ <=> Ubiquinol + NAD+ + 4 H+ (R11945, EC 7.1.1.2). Catalysed by NADH-ubiquinone oxidoreductase chain 1: ND1 (16216580); NADH-ubiquinone oxidoreductase chain 2: ND2 (16216568); NADH-ubiquinone oxidoreductase chain 3: ND3 (16216574); NADH-ubiquinone oxidoreductase chain 4: ND4 (16216576); NADH-ubiquinone oxidoreductase chain 4L: ND4L (16216575); NADH-ubiquinone oxidoreductase chain 5: ND5 (16216579); NADH-ubiquinone oxidoreductase chain 6: ND6 (16216577); NADH dehydrogenase (ubiquinone) Fe-S protein 1: ndufs1 (113538287); NADH dehydrogenase (ubiquinone) Fe-S protein 2: ndufs2 (113540620); NADH dehydrogenase (ubiquinone) Fe-S protein 3: ndufs3 (113546697); NADH dehydrogenase (ubiquinone) Fe-S protein 7: ndufs7 (113531344); NADH dehydrogenase (ubiquinone) Fe-S protein 8: ndufs8a (113539490); NADH dehydrogenase (ubiquinone) flavoprotein 1: ndufv1 (113535185); NADH dehydrogenase (ubiquinone) flavoprotein 2: ndufv2 (113533265).
  Ubiquinone + Succinate <=> Ubiquinol + Fumarate (R13223, EC 1.3.5.1). Catalysed by succinate dehydrogenase (ubiquinone) flavoprotein subunit: sdha.
  D-Ribose 5-phosphate <=> 5-Phospho-alpha-D-ribose 1-diphosphate. ATP + D-Ribose 5-phosphate <=> AMP + 5-Phospho-alpha-D-ribose 1-diphosphate (R01049, EC 2.7.6.1). Catalysed by ribose-phosphate pyrophosphokinase: prps2 (113537525), prps1b (113542789).
  (Glc)3 (GlcNAc)2 (Man)9 (PP-Dol)1 + Protein asparagine <=> Dolichyl diphosphate + (Glc)3 (GlcNAc)2 (Man)9 (Asn)1. Protein asparagine + G00008 <=> Dolichyl diphosphate + G00009 (R05976, EC 2.4.99.18). Catalysed by dolichyl-diphosphooligosaccharide---protein glycosyltransferase subunit 4: ost4 (113532305); dolichyl-diphosphooligosaccharide---protein glycosyltransferase: stt3b (113526743), stt3a (113544852); dolichyl-diphosphooligosaccharide---protein glycosyltransferase subunit 1 (ribophorin I): rpn1 (113539595); dolichyl-diphosphooligosaccharide---protein glycosyltransferase subunit 2 (ribophorin II): rpn2 (113538000); dolichyl-diphosphooligosaccharide---protein glycosyltransferase subunit DAD1/OST2: 113530713; dolichyl-diphosphooligosaccharide---protein glycosyltransferase subunit DDOST/WBP1: ddost (113530274).
  ADP + Orthophosphate <=> ATP + H2O. ATP + H2O <=> ADP + Orthophosphate (R00086, EC 3.6.1.15, 3.6.1.5, 3.6.1.-). Catalysed by adenosinetriphosphatase: entpd2b (113535637), entpd2 (113536885); apyrase: entpd1 (113527410), entpd8 (113527692), entpd3 (113533761); nucleoside-triphosphatase: ntpcr (113534921).
  Malonyl-[acyl-carrier protein] + Hexadecanoyl-[acp] <=> 3-Oxostearoyl-[acp]. Hexadecanoyl-[acp] + Malonyl-[acyl-carrier protein] <=> 3-Oxostearoyl-[acp] + Acyl-carrier protein + CO2 (R07762, EC 2.3.1.179, 2.3.1.199). Catalysed by 3-oxoacyl-[acyl-carrier-protein] synthase II: oxsm; elongation of very long chain fatty acids protein 6: zgc:92749 (113527066), elovl6 (113547206).
  Octanoyl-[acp] <=> Octanoic acid. Octanoyl-[acp] + H2O <=> Acyl-carrier protein + Octanoic acid (R08157, EC 3.1.2.21). Catalysed by medium-chain acyl-[acyl-carrier-protein] hydrolase: olah.
  Decanoyl-[acp] <=> Decanoic acid. Decanoyl-[acp] + H2O <=> Acyl-carrier protein + Decanoic acid (R08158, EC 3.1.2.21). Catalysed by medium-chain acyl-[acyl-carrier-protein] hydrolase: olah.
  Tetradecanoyl-[acp] <=> Tetradecanoic acid. Tetradecanoyl-[acp] + H2O <=> Acyl-carrier protein + Tetradecanoic acid (R08159, EC 3.1.2.14). Catalysed by fatty acid synthase, animal type: fasn.
  Hexadecanoyl-[acp] <=> Hexadecanoic acid. Hexadecanoyl-[acp] + H2O <=> Acyl-carrier protein + Hexadecanoic acid (R01706, EC 2.3.1.85). Catalysed by fatty acid synthase, animal type: fasn.
  Hexadecanoic acid <=> Palmitoyl-CoA. Palmitoyl-CoA + H2O <=> CoA + Hexadecanoic acid (R01274, EC 3.1.2.2, 3.1.2.22). Catalysed by acyl-coenzyme A thioesterase 1/2/4: 113529626, 113529627, 113531910, acot20 (113532366); palmitoyl-protein thioesterase: ppt2b (113523834), ppt1 (113536286), ppt2a.2 (113539261); acyl-coenzyme A thioesterase 7: acot7 (113533403).
  Palmitoyl-CoA + Retinol <=> CoA + Retinyl palmitate (R02367, EC 2.3.1.76). Catalysed by diacylglycerol O-acyltransferase 1: dgat1b, dgat1a.
  Links Retinyl palmitate and Hexadecanoic acid + Retinol. Retinyl palmitate + H2O <=> Retinol + Hexadecanoic acid (R02368, EC 3.1.1.-). Catalysed by patatin-like phospholipase domain-containing protein 4: pnpla4 (113537282).
  Retinol <=> Retinal. Retinol + NAD+ <=> Retinal + NADH + H+ (R02124, EC 1.1.1.1, 1.1.1.105). Catalysed by S-(hydroxymethyl)glutathione dehydrogenase / alcohol dehydrogenase: 113524432, 113524435, 113544755, adh5 (113547188); all-trans-retinol dehydrogenase (NAD+): sdr16c5b (113539777), sdr16c5a (113546342); dehydrogenase/reductase SDR family member 7C: dhrs7cb (113527159), 113527900.
  Retinal <=> beta-Carotene. beta-Carotene + Oxygen <=> 2 Retinal (R00032, EC 1.13.11.63). Catalysed by beta-carotene 15,15'-dioxygenase: bco1 (113536683), bco1l (113536734).
  Retinal <=> Retinoate. Retinal + NAD+ + H2O <=> Retinoate + NADH + H+ (R02123, EC 1.2.1.36). Catalysed by retinal dehydrogenase: aldh1a3 (113536398), aldh1a2 (113540928).
  Retinoate <=> all-trans-4-Hydroxyretinoic acid. Retinoate + [Reduced NADPH---hemoprotein reductase] + Oxygen <=> all-trans-4-Hydroxyretinoic acid + [Oxidized NADPH---hemoprotein reductase] + H2O (R08392, EC 1.14.14.1, 1.14.14.-). Catalysed by cytochrome P450 family 3 subfamily A: 113524841, 113524842, 113524843, 113536086, 113536087; cytochrome P450 family 26 subfamily A: cyp26a1 (113527613); cytochrome P450 family 26 subfamily B: cyp26b1 (113540460); cytochrome P450 family 26 subfamily C: cyp26c1 (113544973).
  Retinal <=> Retinoate. Retinal + Oxygen + H2O <=> Retinoate + Hydrogen peroxide (R02125, EC 1.2.3.1). Catalysed by aldehyde oxidase: aox6 (113524277).
  Links Retinol and Retinyl ester. Acyl-CoA + Retinol <=> CoA + Retinyl ester (R02366, EC 2.3.1.76). Catalysed by diacylglycerol O-acyltransferase 1: dgat1b, dgat1a.
  Links Retinyl ester and 11-cis-Retinol. Retinyl ester + H2O <=> 11-cis-Retinol + Fatty acid (R08388, EC 3.1.1.64). Catalysed by retinoid isomerohydrolase / lutein isomerase: rpe65a (113526413).
  11-cis-Retinol <=> 11-cis-Retinyl palmitate. Palmitoyl-CoA + 11-cis-Retinol <=> CoA + 11-cis-Retinyl palmitate (R08381, EC 2.3.1.76). Catalysed by diacylglycerol O-acyltransferase 1: dgat1b, dgat1a.
  11-cis-Retinol <=> 11-cis-Retinyl palmitate. Palmitoylphosphatidylcholine + 11-cis-Retinol <=> 11-cis-Retinyl palmitate + 2-Acyl-sn-glycero-3-phosphocholine (R08389, EC 2.3.1.135). Catalysed by phosphatidylcholine-retinol O-acyltransferase: 113524574, lratb.2 (113524578).
  Retinol <=> Retinal. Retinol + NADP+ <=> Retinal + NADPH + H+ (R08379, EC 1.1.1.300). Catalysed by short-chain dehydrogenase/reductase 3: dhrs3a (113530392), dhrs3b (113537937); dehydrogenase/reductase SDR family member 4: dhrs4 (113540352); retinol dehydrogenase 12: rdh12l (113534005), crdh (113535992), si:dkey-94e7.2 (113540434), rdh12 (113541909); retinol dehydrogenase 13: rdh13 (113534161).
  Links Retinol and Retinyl ester. Phosphatidylcholine + Retinol <=> 2-Acyl-sn-glycero-3-phosphocholine + Retinyl ester (R08387, EC 2.3.1.135). Catalysed by phosphatidylcholine-retinol O-acyltransferase: 113524574, lratb.2.
  CoA <=> Acyl-carrier protein. CoA + Apo-[acyl-carrier protein] <=> Adenosine 3',5'-bisphosphate + Acyl-carrier protein (R01625, EC 2.7.8.-). Catalysed by 4'-phosphopantetheinyl transferase: aasdhppt (113544490).
  Pantetheine 4'-phosphate <=> Dephospho-CoA. Dephospho-CoA + H2O <=> Pantetheine 4'-phosphate + AMP (R03036, EC 3.6.1.9). Catalysed by ectonucleotide pyrophosphatase/phosphodiesterase family member 1/3: enpp1 (113528977), 113547134.
  Acetyl-CoA <=> Malonyl-CoA. Malonyl-CoA <=> Acetyl-CoA + CO2 (R00233, EC 4.1.1.9). Catalysed by malonyl-CoA decarboxylase: mlycd (113534645).
  Malonyl-CoA <=> Very-long-chain 3-oxoacyl-CoA. Very-long-chain acyl-CoA + Malonyl-CoA <=> Very-long-chain 3-oxoacyl-CoA + CO2 + CoA (R10825, EC 2.3.1.199). Catalysed by elongation of very long chain fatty acids protein 6: zgc:92749, elovl6; elongation of very long chain fatty acids protein 2: elovl2 (113532568); elongation of very long chain fatty acids protein 5: elovl5 (113541999); elongation of very long chain fatty acids protein 1: elovl1b (113525850), elovl1a (113546461); elongation of very long chain fatty acids protein 4: elovl4a (113527000), elovl4b (113530681), elovl8b (113534933); elongation of very long chain fatty acids protein 7: elovl7a (113535127), elovl7b (113544705).
  Cholesterol <=> Cholesterol sulfate. Cholesterol + Sulfate <=> Cholesterol sulfate + H2O (R08941, EC 3.1.6.2). Catalysed by steryl-sulfatase: sts (113537649).
  Cholesterol <=> Cholesterol sulfate. Cholesterol + 3'-Phosphoadenylyl sulfate <=> Cholesterol sulfate + Adenosine 3',5'-bisphosphate (R08977, EC 2.8.2.2). Catalysed by alcohol sulfotransferase: 113527546, 113532983, 113532984.
  Cholesterol <=> 7-Dehydrocholesterol. Cholesterol + Oxygen + NADH + H+ <=> 7-Dehydrocholesterol + NAD+ + 2 H2O (R11007, EC 1.14.19.21). Catalysed by cholesterol 7-desaturase: zgc:92275 (113535713).
  Cholesterol <=> 7-Dehydrocholesterol. Cholesterol + Oxygen + NADPH + H+ <=> 7-Dehydrocholesterol + NADP+ + 2 H2O (R11008, EC 1.14.19.21). Catalysed by cholesterol 7-desaturase: zgc:92275.
  3alpha,7alpha-Dihydroxy-5beta-cholestane <=> 3alpha,7alpha,12alpha-Trihydroxy-5beta-cholestane. 3alpha,7alpha-Dihydroxy-5beta-cholestane + [Reduced NADPH---hemoprotein reductase] + Oxygen <=> 3alpha,7alpha,12alpha-Trihydroxy-5beta-cholestane + [Oxidized NADPH---hemoprotein reductase] + H2O (R07204, EC 1.14.14.139). Catalysed by sterol 12-alpha-hydroxylase: 113524124, 113524125.
  Episterol <=> 5,7,24(28)-Ergostatrienol. Episterol + 2 Ferrocytochrome b5 + Oxygen + 2 H+ <=> 5,7,24(28)-Ergostatrienol + 2 Ferricytochrome b5 + 2 H2O (R07505). Catalysed by Delta7-sterol 5-desaturase: sc5d.
  24-Methylenecholesterol <=> 24-epi-Campesterol. 24-Methylenecholesterol + NADPH + H+ <=> 24-epi-Campesterol + NADP+ (R11096, EC 1.3.1.-). Catalysed by Delta24-sterol reductase: dhcr24.
  Carnosine <=> beta-Alanyl-N(pi)-methyl-L-histidine. S-Adenosyl-L-methionine + Carnosine <=> S-Adenosyl-L-homocysteine + beta-Alanyl-N(pi)-methyl-L-histidine (R02144, EC 2.1.1.22). Catalysed by carnosine N-methyltransferase: carnmt1 (113542607).
  beta-Alanine <=> Carnosine. Carnosine + H2O <=> beta-Alanine + L-Histidine (R01166, EC 3.4.13.18). Catalysed by cytosolic nonspecific dipeptidase: cndp2 (113536259).
  3-Oxopropanoate <=> beta-Alanine. beta-Alanine + 2-Oxoglutarate <=> 3-Oxopropanoate + L-Glutamate (R00908, EC 2.6.1.19). Catalysed by 4-aminobutyrate aminotransferase / (S)-3-amino-2-methylpropionate transaminase: abat.
  Propanoyl-CoA <=> (S)-Methylmalonyl-CoA. (S)-Methylmalonyl-CoA <=> Propanoyl-CoA + CO2 (R00923, EC 4.1.1.-). Catalysed by ethylmalonyl-CoA/methylmalonyl-CoA decarboxylase: echdc1 (113526745).
  Methylmalonate <=> (R)-Methylmalonyl-CoA. Methylmalonate + CoA + ATP <=> (R)-Methylmalonyl-CoA + AMP + Diphosphate (R03383, EC 6.2.1.-). Catalysed by malonyl-CoA/methylmalonyl-CoA synthetase: acsf3 (113546722).
  Propanoyl-CoA <=> 2-Methylacetoacetyl-CoA. Propanoyl-CoA + Acetyl-CoA <=> CoA + 2-Methylacetoacetyl-CoA (R00927, EC 2.3.1.16). Catalysed by acetyl-CoA acyltransferase 2: acaa2; acetyl-CoA acyltransferase: hadhb; acetyl-CoA acyltransferase 1: acaa1.
  Propanoyl-CoA <=> Enzyme N6-(S-propyldihydrolipoyl)lysine. Propanoyl-CoA + Enzyme N6-(dihydrolipoyl)lysine <=> CoA + Enzyme N6-(S-propyldihydrolipoyl)lysine (R10998, EC 2.3.1.168). Catalysed by 2-oxoisovalerate dehydrogenase E2 component (dihydrolipoyl transacylase): dbt, 113539887.
  2,5-Dichloro-4-oxohex-2-enedioate <=> 2,5-Dichloro-carboxymethylenebut-2-en-4-olide. 2,5-Dichloro-carboxymethylenebut-2-en-4-olide + H2O <=> 2,5-Dichloro-4-oxohex-2-enedioate (R06835, EC 3.1.1.45). Catalysed by carboxymethylenebutenolidase: cmbl (113541139).
  L-Glutamate <=> L-Glutamine. L-Glutamine + H2O <=> L-Glutamate + Ammonia (R00256, EC 3.5.1.2, 6.3.5.5). Catalysed by glutaminase: glsa (113524301), glsb (113526010), glsl (113529317), gls2a (113531009), gls2b (113538007); carbamoyl-phosphate synthase / aspartate carbamoyltransferase / dihydroorotase: cad.
  2-Oxoglutaramate <=> 2-Oxoglutarate. 2-Oxoglutaramate + H2O <=> 2-Oxoglutarate + Ammonia (R00269, EC 3.5.1.3). Catalysed by omega-amidase: nit2 (113545938).
  L-Glutamate <=> (S)-1-Pyrroline-5-carboxylate. (S)-1-Pyrroline-5-carboxylate + NAD+ + 2 H2O <=> L-Glutamate + NADH + H+ (R00707, EC 1.2.1.88). Catalysed by 1-pyrroline-5-carboxylate dehydrogenase: aldh4a1.
  2-Oxoglutarate <=> L-Glutamate. L-Glutamate + NAD+ + H2O <=> 2-Oxoglutarate + Ammonia + NADH + H+ (R00243, EC 1.4.1.3). Catalysed by glutamate dehydrogenase (NAD(P)+): glud1b, glud1a.
  Glycine + 2-Oxoglutarate <=> Glyoxylate + L-Glutamate. Glycine + H2O + Oxygen <=> Glyoxylate + Ammonia + Hydrogen peroxide (R00366, EC 1.4.3.3). Catalysed by D-amino-acid oxidase: dao (113542437).
  Glyoxylate <=> Glycolate. Glycolate + NADP+ <=> Glyoxylate + NADPH + H+ (R00465, EC 1.1.1.79). Catalysed by glyoxylate/hydroxypyruvate reductase: grhprb, grhpra.
  Glyoxylate <=> (4R)-4-Hydroxy-2-oxoglutarate. (4R)-4-Hydroxy-2-oxoglutarate <=> Pyruvate + Glyoxylate (R00471, EC 4.1.3.16). Catalysed by 4-hydroxy-2-oxoglutarate aldolase: hoga1 (113546731).
  (4R)-4-Hydroxy-2-oxoglutarate <=> L-erythro-4-Hydroxyglutamate. L-erythro-4-Hydroxyglutamate + 2-Oxoglutarate <=> (4R)-4-Hydroxy-2-oxoglutarate + L-Glutamate (R05052, EC 2.6.1.1). Catalysed by aspartate aminotransferase, cytoplasmic: got1l1, got1; aspartate aminotransferase, mitochondrial: got2a.
  L-erythro-4-Hydroxyglutamate <=> L-1-Pyrroline-3-hydroxy-5-carboxylate. L-1-Pyrroline-3-hydroxy-5-carboxylate + NAD+ + 2 H2O <=> L-erythro-4-Hydroxyglutamate + NADH + H+ (R04444, EC 1.2.1.88). Catalysed by 1-pyrroline-5-carboxylate dehydrogenase: aldh4a1.
  L-erythro-4-Hydroxyglutamate <=> L-1-Pyrroline-3-hydroxy-5-carboxylate. L-1-Pyrroline-3-hydroxy-5-carboxylate + NADP+ + 2 H2O <=> L-erythro-4-Hydroxyglutamate + NADPH + H+ (R04445, EC 1.2.1.88). Catalysed by 1-pyrroline-5-carboxylate dehydrogenase: aldh4a1.
  L-erythro-4-Hydroxyglutamate <=> L-4-Hydroxyglutamate semialdehyde. L-erythro-4-Hydroxyglutamate + NADH + H+ <=> L-4-Hydroxyglutamate semialdehyde + NAD+ + H2O (R05051, EC 1.2.1.88). Catalysed by 1-pyrroline-5-carboxylate dehydrogenase: aldh4a1.
  L-Serine + Glyoxylate <=> Glycine + Hydroxypyruvate. L-Serine + Pyruvate <=> Hydroxypyruvate + L-Alanine (R00585, EC 2.6.1.51). Catalysed by alanine-glyoxylate transaminase / serine-glyoxylate transaminase / serine-pyruvate transaminase: agxta, agxtb.
  Pyridoxine <=> Pyridoxine phosphate. ATP + Pyridoxine <=> ADP + Pyridoxine phosphate (R01909, EC 2.7.1.35). Catalysed by pyridoxine kinase: pdxka (113526226), pdxkb (113537763).
  Pyridoxine <=> Pyridoxine phosphate. Pyridoxine + Orthophosphate <=> Pyridoxine phosphate + H2O (R01911, EC 3.1.3.74). Catalysed by pyridoxal phosphatase: pdxp (113544919); pyridoxal phosphate phosphatase PHOSPHO2: phospho2 (113545925).
  Hydroxypyruvate <=> 2-Hydroxy-3-oxopropanoate (R01394, EC 5.3.1.22). Catalysed by hydroxypyruvate isomerase: hyi (113526696).
  Glycine <=> L-2-Amino-3-oxobutanoic acid. Acetyl-CoA + Glycine <=> CoA + L-2-Amino-3-oxobutanoic acid (R00371, EC 2.3.1.29). Catalysed by glycine C-acetyltransferase: gcat (113527902).
  Glycine <=> L-Threonine. L-Threonine <=> Glycine + Acetaldehyde (R00751, EC 4.1.2.48). Catalysed by threonine aldolase: tha1 (113527090).
  L-Threonine <=> L-2-Amino-3-oxobutanoic acid. L-Threonine + NAD+ <=> L-2-Amino-3-oxobutanoic acid + NADH + H+ (R01465, EC 1.1.1.103). Catalysed by threonine 3-dehydrogenase: 113538588, tdh2 (113545100), tdh (113545361).
  L-Aspartate <=> N-Acetyl-L-aspartate. Acetyl-CoA + L-Aspartate <=> CoA + N-Acetyl-L-aspartate (R00487, EC 2.3.1.17). Catalysed by aspartate N-acetyltransferase: aspnat (113540350).
  L-Aspartate <=> N-Acetyl-L-aspartate. N-Acetyl-L-aspartate + H2O <=> Acetate + L-Aspartate (R00488, EC 3.5.1.15). Catalysed by aspartoacylase: aspa (113531039).
  D-Aspartate <=> Oxaloacetate. D-Aspartate + H2O + Oxygen <=> Oxaloacetate + Ammonia + Hydrogen peroxide (R00359, EC 1.4.3.1). Catalysed by D-aspartate oxidase: ddo (113538548).
  Acetate <=> Acetyl adenylate. ATP + Acetate <=> Diphosphate + Acetyl adenylate (R00316, EC 6.2.1.1). Catalysed by acetyl-CoA synthetase: acss2, acss1, acss2l.
  Acetyl adenylate <=> Acetyl-CoA. Acetyl adenylate + CoA <=> AMP + Acetyl-CoA (R00236, EC 6.2.1.1). Catalysed by acetyl-CoA synthetase: acss2, acss1, acss2l.
  Acetaldehyde <=> Acetate. Acetaldehyde + NAD+ + H2O <=> Acetate + NADH + H+ (R00710, EC 1.2.1.3). Catalysed by aldehyde dehydrogenase (NAD+): aldh16a1, 113532712, 113532713, aldh3a2b, aldh2; aldehyde dehydrogenase family 9 member A1: aldh9a1a.1, aldh9a1b; aldehyde dehydrogenase family 7 member A1: aldh7a1.
  Acetaldehyde <=> Acetate. Acetaldehyde + NADP+ + H2O <=> Acetate + NADPH + H+ (R00711, EC 1.2.1.5). Catalysed by aldehyde dehydrogenase (NAD(P)+): aldh3b1.
  Pyruvate <=> (R)-Lactate. (R)-Lactate + 2 Ferricytochrome c <=> Pyruvate + 2 Ferrocytochrome c + 2 H+ (R00197, EC 1.1.2.4). Catalysed by D-lactate dehydrogenase (cytochrome): ldhd (113546545).
  Acetyl phosphate <=> Acetate. Acetyl phosphate + H2O <=> Acetate + Orthophosphate (R00317, EC 3.6.1.7). Catalysed by acylphosphatase: acyp2 (113536415), acyp1 (113538676), 113544248.
  Pyruvate <=> Acetyl-CoA. Pyruvate + CoA + NAD+ <=> Acetyl-CoA + CO2 + NADH + H+ (R00209, EC 1.2.1.104). Catalysed by pyruvate dehydrogenase E1 component subunit alpha: pdha1b (113541059); pyruvate dehydrogenase E1 component subunit beta: pdhb (113538090); dihydrolipoyl dehydrogenase: dldh; pyruvate dehydrogenase E2 component (dihydrolipoyllysine-residue acetyltransferase): dlat (113541625).
  Pyruvate <=> (S)-Lactate. (S)-Lactate + NAD+ <=> Pyruvate + NADH + H+ (R00703, EC 1.1.1.27). Catalysed by L-lactate dehydrogenase: ldha (113529757), ldhbb (113530011), ldhba (113531849).
  Pyruvate <=> L-Cysteine. L-Cysteine + H2O <=> Hydrogen sulfide + Pyruvate + Ammonia (R00782, EC 4.4.1.1, 4.4.1.13). Catalysed by kynurenine---oxoglutarate transaminase / cysteine-S-conjugate beta-lyase / glutamine---phenylpyruvate transaminase: 113531568, 113531574, kyat1, kyat3; cystathionine gamma-lyase: cth.
  L-Cystine <=> Thiocysteine. L-Cystine + H2O <=> Pyruvate + Ammonia + Thiocysteine (R02408, EC 4.4.1.1, 4.4.1.13). Catalysed by kynurenine---oxoglutarate transaminase / cysteine-S-conjugate beta-lyase / glutamine---phenylpyruvate transaminase: 113531568, 113531574, kyat1, kyat3; cystathionine gamma-lyase: cth.
  L-Cysteate <=> 3-Sulfopyruvate. L-Cysteate + 2-Oxoglutarate <=> 3-Sulfopyruvate + L-Glutamate (R02433, EC 2.6.1.1). Catalysed by aspartate aminotransferase, cytoplasmic: got1l1, got1; aspartate aminotransferase, mitochondrial: got2a.
  Pyruvate <=> Mercaptopyruvate. Mercaptopyruvate + Thioredoxin <=> Hydrogen sulfide + Pyruvate + Thioredoxin disulfide (R03105, EC 2.8.1.2). Catalysed by thiosulfate/3-mercaptopyruvate sulfurtransferase: 113524054, 113538310.
  3-Sulfinylpyruvate <=> 3-Sulfino-L-alanine. 3-Sulfino-L-alanine + 2-Oxoglutarate <=> 3-Sulfinylpyruvate + L-Glutamate (R02619, EC 2.6.1.1). Catalysed by aspartate aminotransferase, cytoplasmic: got1l1, got1; aspartate aminotransferase, mitochondrial: got2a.
  3-Sulfino-L-alanine <=> L-Cysteine. L-Cysteine + Oxygen <=> 3-Sulfino-L-alanine (R00893, EC 1.13.11.20). Catalysed by cysteine dioxygenase: cdo1 (113533152).
  L-Cysteine + [Enzyme]-cysteine <=> [Enzyme]-S-sulfanylcysteine. [Enzyme]-cysteine + L-Cysteine <=> [Enzyme]-S-sulfanylcysteine + L-Alanine (R07460, EC 2.8.1.7). Catalysed by cysteine desulfurase: nfs1 (113539701).
  3-Sulfino-L-alanine <=> Hypotaurine. 3-Sulfino-L-alanine <=> Hypotaurine + CO2 (R02466, EC 4.1.1.15, 4.1.1.29). Catalysed by glutamate decarboxylase: gad1a, gad3, gad2, gad1b; sulfinoalanine decarboxylase / aspartate 1-decarboxylase: csad.
  Taurine <=> L-Cysteate. L-Cysteate <=> Taurine + CO2 (R01682, EC 4.1.1.15, 4.1.1.29). Catalysed by glutamate decarboxylase: gad1a, gad3, gad2, gad1b; sulfinoalanine decarboxylase / aspartate 1-decarboxylase: csad.
  Hypotaurine <=> Taurine. Hypotaurine + NADPH + H+ + Oxygen <=> Taurine + NADP+ + H2O (R12959, EC 1.8.1.-). Catalysed by dimethylaniline monooxygenase (N-oxide forming) / hypotaurine monooxygenase: 113545285, 113545311.
  Mercaptopyruvate <=> L-Cysteine. L-Cysteine + 2-Oxoglutarate <=> Mercaptopyruvate + Glutamate (R00896, EC 2.6.1.1). Catalysed by aspartate aminotransferase, cytoplasmic: got1l1, got1; aspartate aminotransferase, mitochondrial: got2a.
  Phosphoenolpyruvate <=> Pyruvate. Nucleoside triphosphate + Pyruvate <=> NDP + Phosphoenolpyruvate (R02320, EC 2.7.1.40). Catalysed by pyruvate kinase: pklr, pkma, pkmb.
  Oxaloacetate <=> L-Aspartate. L-Aspartate + H2O + Oxygen <=> Oxaloacetate + Ammonia + Hydrogen peroxide (R00357, EC 1.4.3.2). Catalysed by L-amino-acid oxidase: il4i1.
  2-Oxoglutarate <=> Succinyl-CoA. 2-Oxoglutarate + CoA + NAD+ <=> Succinyl-CoA + CO2 + NADH + H+ (R08549, EC 1.2.1.105). Catalysed by 2-oxoglutarate dehydrogenase E1 component: ogdhl, ogdhb, ogdha; dihydrolipoyl dehydrogenase: dldh; 2-oxoglutarate dehydrogenase E2 component (dihydrolipoamide succinyltransferase): dlst.
  D-Glutamate <=> D-Glutamine. D-Glutamine + H2O <=> D-Glutamate + Ammonia (R01579, EC 3.5.1.2). Catalysed by glutaminase: glsa, glsb, glsl, gls2a, gls2b.
  trans,trans-Farnesyl diphosphate <=> Squalene. 2 trans,trans-Farnesyl diphosphate + NADPH + H+ <=> Squalene + 2 Diphosphate + NADP+ (R06223, EC 2.5.1.21). Catalysed by farnesyl-diphosphate farnesyltransferase: fdft1.
  Lanosterol <=> 4,4-Dimethyl-5alpha-cholesta-8,14,24-trien-3beta-ol. Lanosterol + 6 Reduced ferredoxin + 6 H+ + 3 Oxygen <=> 4,4-Dimethyl-5alpha-cholesta-8,14,24-trien-3beta-ol + Formate + 6 Oxidized ferredoxin + 4 H2O (R12323, EC 1.14.15.36). Catalysed by sterol 14alpha-demethylase: cyp51a1.
  Zymosterol <=> 5alpha-Cholesta-7,24-dien-3beta-ol (R04804, EC 5.3.3.5). Catalysed by cholestenol Delta-isomerase: ebp.
  Desmosterol <=> Cholesterol. Cholesterol + NADP+ <=> Desmosterol + H+ + NADPH (R01457, EC 1.3.1.72). Catalysed by Delta24-sterol reductase: dhcr24.
  7-Dehydrodesmosterol <=> 7-Dehydrocholesterol. 7-Dehydrodesmosterol + NADPH + H+ <=> 7-Dehydrocholesterol + NADP+ (R07507, EC 1.3.1.72). Catalysed by Delta24-sterol reductase: dhcr24.
  Lathosterol <=> 5alpha-Cholesta-7,24-dien-3beta-ol. Lathosterol + NADP+ <=> 5alpha-Cholesta-7,24-dien-3beta-ol + NADPH + H+ (R05703, EC 1.3.1.72). Catalysed by Delta24-sterol reductase: dhcr24.
  2-Methylpropanoyl-CoA <=> 2-Methylprop-2-enoyl-CoA. 2-Methylpropanoyl-CoA + Acceptor <=> 2-Methylprop-2-enoyl-CoA + Reduced acceptor (R02661, EC 1.3.8.1, 1.3.8.5, 1.3.8.7, 1.3.99.-). Catalysed by butyryl-CoA dehydrogenase: acads; acyl-CoA dehydrogenase: acadm; short-chain 2-methylacyl-CoA dehydrogenase: acadsb; isobutyryl-CoA dehydrogenase: acad8 (113532593).
  2-Methylprop-2-enoyl-CoA <=> (S)-3-Hydroxyisobutyryl-CoA. 2-Methylprop-2-enoyl-CoA + H2O <=> (S)-3-Hydroxyisobutyryl-CoA (R04224, EC 4.2.1.17). Catalysed by enoyl-CoA hydratase: echs1; enoyl-CoA hydratase / 3-hydroxyacyl-CoA dehydrogenase / 3,2-trans-enoyl-CoA isomerase: ehhadh; enoyl-CoA hydratase / long-chain 3-hydroxyacyl-CoA dehydrogenase: hadhaa, hadhab.
